One subsystem of Methanosarcina_barkeri_str._fusaro_SEED_model (dengxiao01/model_contorl), a genome-scale metabolic model of Methanosarcina barkeri str. Fusaro: 4 reactions and 3 genes.
The model file names no subsystems; reactions are grouped by the subsystem or pathway that their identifiers have in BiGG, VMH, KEGG or MetaCyc, so a group may be only a fragment of its pathway.

- PMF [extracellular region] + L-lysine [extracellular region] => PMF [cytoplasm] + L-lysine [cytoplasm]. mnxr101266c2c3, no gene assigned.
- PMF [cytoplasm] + phosphate [cytoplasm] => PMF [extracellular region] + phosphate [extracellular region]. mnxr102872c2c3, encoded by peg.2442.
- PMF [extracellular region] + L-tryptophan [extracellular region] <=> PMF [cytoplasm] + L-tryptophan [cytoplasm]. mnxr146607c2c3, encoded by peg.1746 and peg.1747.
Boundary reactions, extracellular region, both ways: cob(II)alamin.

Subsystem: Transport, Mitochondrial